AGORA2 Enterococcus faecium EnGen0308: Biotin metabolism
Organism: Enterococcus faecium EnGen0308
3 reactions and 5 genes.

- Biotin amide + Water <-> Biotin + Ammonium in the cytosol. Biotin-amide amidohydrolase, encoded by UK5_RS10880.
- Holocarboxylase (biotin covalent bound to Lys residue of apoC) + ATP + Bicarbonate -> ADP + Carboxybiotin-carboxyl-carrier protein + proton + hydrogenphosphate in the cytosol. biotin-carboxyl-carrier-protein:carbon-dioxide ligase (ADP-forming), encoded by (UK5_RS04240 and unknown gene and UK5_RS14475 and UK5_RS04250) or WP_033602676.1.
- Biocytin + Water -> Biotin + L-lysine in the cytosol. Biotinidase (Biotin) (EC 3.5.1.12), encoded by UK5_RS10880.